1-Acyl-sn-glycero-3-phosphoglycerol (N-C18:1) metabolism (SMP0682878)

Organism: Campylobacter upsaliensis
Category: Metabolite Pathway / Metabolic
Propagated by homology from SMP0653510

Summary:
The metabolism of 1-Acyl-sn-glycero-3-phosphoethanolamine compounds represents a tightly coordinated sequence of biosynthetic and degradative processes that connect lipid metabolism with central carbon pathways such as glycolysis. The pathway typically begins with the formation of glycerol 3-phosphate, generated through the NADPH-dependent reduction of dihydroxyacetone phosphate (DHAP) by glycerol-3-phosphate dehydrogenase, linking the lipid pathway to glycolytic intermediates. This glycerol 3-phosphate then serves as a foundational scaffold for phospholipid biosynthesis. In the first acylation step, glycerol-3-phosphate acyltransferase transfers an acyl group from a corresponding acyl-CoA (such as lauroyl-, myristoyl-, or palmitoyl-CoA) to the sn-1 position, producing a lysophosphatidic acid (LysoPA) species. A second acyl chain, typically unsaturated, is added at the sn-2 position by 1-acylglycerol-3-phosphate O-acyltransferase, forming a fully acylated phosphatidic acid (PA). This PA is then activated by CDP-diglyceride synthetase using cytidine triphosphate (CTP) to yield CDP-diacylglycerol (CDP-DG), a key intermediate in the biosynthesis of phospholipids. Through the action of phosphatidylserine synthase, L-serine is incorporated to form phosphatidylserine (PS), which is subsequently decarboxylated by phosphatidylserine decarboxylase to produce phosphatidylethanolamine (PE). This PE can then undergo N-acylation of its ethanolamine headgroup, catalyzed by phospholipase A1, which transfers an additional acyl group (often saturated) from an acyl-CoA to form 1-Acyl-sn-glycero-3-phosphoethanolamine (N-acyl-PE). At this point, the N-acyl-PE molecule may function as a membrane-associated signaling or structural lipid. However, it can also be routed back into central metabolism. Glycerophosphoryl diester phosphodiesterase hydrolyzes the compound to yield 1-acyl-sn-glycerol 3-phosphate, ethanolamine, and a proton. The liberated ethanolamine is further catabolized by ethanolamine ammonia-lyase, which converts it into acetaldehyde and ammonia. Acetaldehyde is then oxidized by acetaldehyde dehydrogenase in the presence of NAD⁺ and Coenzyme A to form acetyl-CoA, a core metabolic intermediate that feeds directly into the TCA cycle or glycolysis via the acetyl-CoA.